Biosynthesis of nucleotide sugars - Moraxella catarrhalis 25240
KEGG pathway mcs01250
Organism: Moraxella catarrhalis 25240 (Prokaryotes > Bacteria > other Gammaproteobacteria > Moraxella)
Genes are placed on KEGG's reference pathway by orthology. The organism may not use every step.
Class: Pathway map

[UDP-MurNAc biosynthesis, Fru-6P => UDP-MurNAc (module M00995, complete in this genome)]
Step 1: D-Fructose 6-phosphate => D-Glucosamine 6-phosphate. L-Glutamine + D-Fructose 6-phosphate <=> L-Glutamate + D-Glucosamine 6-phosphate (R00768, EC 2.6.1.16). Catalysed by glutamine---fructose-6-phosphate transaminase (isomerizing): glmS (DR90_167).
Step 2: D-Glucosamine 6-phosphate => alpha-D-Glucosamine 1-phosphate. alpha-D-Glucosamine 1-phosphate <=> D-Glucosamine 6-phosphate (R02060, EC 5.4.2.10). Catalysed by phosphoglucosamine mutase: glmM (DR90_1237).
Step 3: alpha-D-Glucosamine 1-phosphate => N-Acetyl-alpha-D-glucosamine 1-phosphate. Acetyl-CoA + alpha-D-Glucosamine 1-phosphate <=> CoA + N-Acetyl-alpha-D-glucosamine 1-phosphate (R05332, EC 2.3.1.157). Catalysed by bifunctional UDP-N-acetylglucosamine pyrophosphorylase / glucosamine-1-phosphate N-acetyltransferase: glmU (DR90_265).
Step 4: N-Acetyl-alpha-D-glucosamine 1-phosphate => UDP-N-acetyl-alpha-D-glucosamine. UTP + N-Acetyl-alpha-D-glucosamine 1-phosphate <=> Diphosphate + UDP-N-acetyl-alpha-D-glucosamine (R00416, EC 2.7.7.23). Catalysed by bifunctional UDP-N-acetylglucosamine pyrophosphorylase / glucosamine-1-phosphate N-acetyltransferase: glmU.
Step 5: UDP-N-acetyl-alpha-D-glucosamine => UDP-N-acetyl-3-(1-carboxyvinyl)-D-glucosamine. Phosphoenolpyruvate + UDP-N-acetyl-alpha-D-glucosamine <=> UDP-N-acetyl-3-(1-carboxyvinyl)-D-glucosamine + Orthophosphate (R00660, EC 2.5.1.7). Catalysed by UDP-N-acetylglucosamine 1-carboxyvinyltransferase: murA (DR90_211).
Step 6: UDP-N-acetyl-3-(1-carboxyvinyl)-D-glucosamine => UDP-N-acetylmuramate. UDP-N-acetylmuramate + NAD+ <=> UDP-N-acetyl-3-(1-carboxyvinyl)-D-glucosamine + NADH + H+ (R03191, EC 1.3.1.98). Catalysed by UDP-N-acetylmuramate dehydrogenase: murB (DR90_1211). Alternatively: UDP-N-acetylmuramate + NADP+ <=> UDP-N-acetyl-3-(1-carboxyvinyl)-D-glucosamine + NADPH + H+ (R03192, EC 1.3.1.98). Catalysed by UDP-N-acetylmuramate dehydrogenase: murB.

[CMP-KDO biosynthesis, ribulose-5P => CMP-KDO (module M00063, complete in this genome)]
Step 1: D-Ribulose 5-phosphate => D-Arabinose 5-phosphate. D-Arabinose 5-phosphate <=> D-Ribulose 5-phosphate (R01530, EC 5.3.1.13). Catalysed by arabinose-5-phosphate isomerase: DR90_971.
Step 2: D-Arabinose 5-phosphate => 3-Deoxy-D-manno-octulosonate 8-phosphate. 3-Deoxy-D-manno-octulosonate 8-phosphate + Orthophosphate <=> Phosphoenolpyruvate + D-Arabinose 5-phosphate + H2O (R03254, EC 2.5.1.55). Catalysed by 2-dehydro-3-deoxyphosphooctonate aldolase (KDO 8-P synthase): kdsA (DR90_602).
Step 3: 3-Deoxy-D-manno-octulosonate 8-phosphate => 3-Deoxy-D-manno-octulosonate. 3-Deoxy-D-manno-octulosonate 8-phosphate + H2O <=> 3-Deoxy-D-manno-octulosonate + Orthophosphate (R03350, EC 3.1.3.45). Catalysed by 3-deoxy-D-manno-octulosonate 8-phosphate phosphatase (KDO 8-P phosphatase): DR90_970.
Step 4: 3-Deoxy-D-manno-octulosonate => CMP-3-deoxy-D-manno-octulosonate. CTP + 3-Deoxy-D-manno-octulosonate <=> Diphosphate + CMP-3-deoxy-D-manno-octulosonate (R03351, EC 2.7.7.38). Catalysed by 3-deoxy-manno-octulosonate cytidylyltransferase (CMP-KDO synthetase): kdsB (DR90_1055).

[UDP-MurNAc biosynthesis, anhMurNAc => UDP-MurNAc (module M00996, complete in this genome)]
Step 1: 1,6-Anhydro-N-acetyl-beta-muramate => N-Acetylmuramic acid 6-phosphate. ATP + 1,6-Anhydro-N-acetyl-beta-muramate + H2O <=> ADP + N-Acetylmuramic acid 6-phosphate (R12755, EC 2.7.1.170). Catalysed by anhydro-N-acetylmuramic acid kinase: anmK (DR90_102).
Step 2: N-Acetylmuramic acid 6-phosphate => N-Acetylmuramate. N-Acetylmuramic acid 6-phosphate + H2O <=> N-Acetylmuramate + Orthophosphate (R11785, EC 3.1.3.105). Catalysed by N-acetyl-D-muramate 6-phosphate phosphatase: gph (DR90_148).
Step 3: N-Acetylmuramate => N-Acetylmuramic acid alpha-1-phosphate. N-Acetylmuramate + ATP <=> N-Acetylmuramic acid alpha-1-phosphate + ADP (R11024, EC 2.7.1.221). Catalysed by N-acetylmuramate 1-kinase: DR90_793.
Step 4: N-Acetylmuramic acid alpha-1-phosphate => UDP-N-acetylmuramate. N-Acetylmuramic acid alpha-1-phosphate + UTP <=> UDP-N-acetylmuramate + Diphosphate (R11025, EC 2.7.7.99). Catalysed by N-acetyl-alpha-D-muramate 1-phosphate uridylyltransferase: DR90_794.

[Further reactions]
- D-Mannose 6-phosphate <=> D-Mannose 1-phosphate (R01818, EC 5.4.2.8). Catalysed by phosphomannomutase: DR90_134.
- D-Glucose 1-phosphate => UDP-glucose. UTP + D-Glucose 1-phosphate <=> Diphosphate + UDP-glucose (R00289, EC 2.7.7.9). Catalysed by UTP--glucose-1-phosphate uridylyltransferase: galU (DR90_160).
- UDP-glucose => UDP-glucuronate. UDP-glucose + H2O + 2 NAD+ <=> UDP-glucuronate + 2 NADH + 2 H+ (R00286, EC 1.1.1.22). Catalysed by UDPglucose 6-dehydrogenase: DR90_162.
- UDP-glucose <=> UDP-alpha-D-galactose (R00291, EC 5.1.3.2). Catalysed by UDP-glucose 4-epimerase: galE (DR90_166).
- alpha-D-Glucose 6-phosphate <=> D-Fructose 6-phosphate (R13199, EC 5.3.1.9). Catalysed by glucose-6-phosphate isomerase: DR90_161.
- N-Acetyl-D-glucosamine => N-Acetyl-alpha-D-glucosamine 1-phosphate. N-Acetyl-D-glucosamine + ATP <=> N-Acetyl-alpha-D-glucosamine 1-phosphate + ADP (R08968, EC 2.7.1.162, 2.7.1.-). Catalysed by N-acetylmuramate 1-kinase: DR90_793.

[Modules complete in this genome]
- CMP-KDO biosynthesis, ribulose-5P => CMP-KDO (M00063)
- UDP-GlcNAc biosynthesis, prokaryotes, Fru-6P => UDP-GlcNAc (M00909)
- UDP-MurNAc biosynthesis, Fru-6P => UDP-MurNAc (M00995)
- UDP-MurNAc biosynthesis, anhMurNAc => UDP-MurNAc (M00996)
